Methane metabolism in Fusobacterium animalis 7_1
Subsystem of KBase model GCF_000158275.2, a genome-scale metabolic model of Fusobacterium animalis 7_1. It holds 3 reactions and 4 genes.
The model file names no subsystems; reactions are grouped by the subsystem or pathway that their identifiers have in BiGG, VMH, KEGG or MetaCyc, so a group may be only a fragment of its pathway.

1. ATP:D-fructose-6-phosphate 1-phosphotransferase (rxn00545_c0), EC 2.7.1.11
   ATP + D-fructose-6-phosphate <=> ADP + H+ + D-fructose-1,6-bisphosphate  (cytosol)
   Genes: FSDG_RS09550

2. D-Fructose-1,6-bisphosphate 1-phosphohydrolase (rxn00549_c0), EC 3.1.3.11
   H2O + D-fructose-1,6-bisphosphate => Phosphate + D-fructose-6-phosphate  (cytosol)
   Genes: FSDG_RS04770 or FSDG_RS05780

3. D-fructose-1,6-bisphosphate D-glyceraldehyde-3-phosphate-lyase (glycerone-phosphate-forming) (rxn00786_c0), EC 4.1.2.13
   D-fructose-1,6-bisphosphate <=> Glycerone-phosphate + Glyceraldehyde3-phosphate  (cytosol)
   Genes: FSDG_RS07580